One subsystem of Psychrobacter_sp_S10_bc08_testmultiplegenomes (TheMEMOLab/SalmonMicrobialGenomeAtlas_SMGA), a genome-scale metabolic model of an organism or community that the file does not name: 3 reactions and 2 genes.

1. Dimethylallyltranstransferase, EC 2.5.1.1
   Dimethylallyl diphosphate + Isopentenyl diphosphate → Geranyl diphosphate + Diphosphate  (cytosol)

2. Geranyltranstransferase, EC 2.5.1.10
   Geranyl diphosphate + Isopentenyl diphosphate → Farnesyl diphosphate + Diphosphate  (cytosol)
   Genes: Psychrobacter_sp._S10_bc08__testmultiplegenomes.RAST.CDS.1091

3. Farnesyltranstransferase (Trans, Trans, Cis-Geranylgeranyl Diphosphate-Generating), EC 2.5.1.-
   Farnesyl diphosphate + Isopentenyl diphosphate → Diphosphate + trans,trans,cis-Geranylgeranyl diphosphate  (cytosol)
   Genes: Psychrobacter_sp._S10_bc08__testmultiplegenomes.RAST.CDS.2836

Genes: Psychrobacter_sp._S10_bc08__testmultiplegenomes.RAST.CDS.2836, Psychrobacter_sp._S10_bc08__testmultiplegenomes.RAST.CDS.1091

Subsystem: Cholesterol metabolism